Xenobiotics metabolism in Streptococcus agalactiae GB00115
Subsystem of AGORA2 Streptococcus agalactiae GB00115, a genome-scale metabolic model of Streptococcus agalactiae GB00115, version 2.01. It holds 27 reactions and 22 genes.

1. alcophosphamide:NAD+ oxidoreductase
   Aldophosphamide + proton + Nicotinamide adenine dinucleotide - reduced <-> Alcophosphamide + Nicotinamide adenine dinucleotide  (cytosol)
   Genes: SAG0312_RS119300 or QOR44_RS07990 [WP_001200719.1] or SAG0312_RS119305

2. 2-carboxybenzaldehyde dehydrogenase
   Water + Nicotinamide adenine dinucleotide + o-Formylbenzoic acid <-> 2 proton + Nicotinamide adenine dinucleotide - reduced + Phthalate  (cytosol)
   Genes: SAG0312_RS118425 or WP_000542446.1

3. Cyanohydrin benzaldehyde-lyase
   Cyanohydrin <-> hydrogen cyanide + Ketone  (cytosol)
   Genes: WP_000934327.1

4. cis-3-Chloro-2-propene-1-ol:NAD+ oxidoreductase
   cis-3-Chloro-2-propene-1-ol + Nicotinamide adenine dinucleotide <-> cis-3-Chloroallyl aldehyde + proton + Nicotinamide adenine dinucleotide - reduced  (cytosol)
   Genes: SAG0312_RS119300 or QOR44_RS07990 [WP_001200719.1] or SAG0312_RS119305

5. Cyromazine hydrolase
   Cyclopropylmelamine + Water + proton <-> N-Cyclopropylammeline + Ammonium  (cytosol)
   Genes: SAG0312_RS115080

6. N-Cyclopropylammeline Hydrolase
   N-Cyclopropylammeline + Water + proton <-> N-Cyclopropylammelide + Ammonium  (cytosol)
   Genes: SAG0312_RS115080

7. N-Cyclopropylammelide Hydrolase
   N-Cyclopropylammelide + Water + proton <-> Cyanuric acid + Cyclopropylamine  (cytosol)
   Genes: SAG0312_RS115080

8. Dichloromethane chloride-lyase (chloride-hydrolysing)
   Dichloromethane + Water <-> 2 Hydrochloric Acid + formaldehyde  (cytosol)
   Genes: WP_000149079.1 or SAG0312_RS118225

9. formaldehyde:NAD+ oxidoreductase (mycothiol-formylating)
   formaldehyde + Mycothiol + Nicotinamide adenine dinucleotide <-> proton + Nicotinamide adenine dinucleotide - reduced + S-Formylmycothiol  (cytosol)
   Genes: WP_000542446.1 or SAG0312_RS118425

10. 5-deoxy-5-fluorocytidine aminohydrolase
   5-Deoxy-5-fluorocytidine + Water + proton <-> 5-Deoxy-5-fluorouridine + Ammonium  (cytosol)
   Genes: SAG0312_RS116045

11. N-Formimino-L-aspartate hydroxylase
   N-Formimino-L-aspartate <-> Water + Imidazolone acetate  (cytosol)
   Genes: SAG0312_RS115510

12. 5-fluorouridine monophosphate:diphosphate phospho-alpha-D-ribosyl-transferase
   5-Fluorouracil + proton + 5-Phospho-alpha-D-ribose 1-diphosphate <-> 5-Fluorouridine monophosphate + Diphosphate  (cytosol)
   Genes: SAG0312_RS119830 or WP_000220675.1

13. 2-Hydroxy-cyclohexan-1-one amidohydrolase
   epsilon-Caprolactam + Water <-> 6-Aminohexanoate  (cytosol)
   Genes: SAG0312_RS115510

14. Trichloroethanol:NAD+ Oxidoreductase, EC 1.1.1.1
   Chloral Hydrate + proton + Nicotinamide adenine dinucleotide - reduced -> Trichloroethanol + Water + Nicotinamide adenine dinucleotide  (cytosol)
   Genes: SAG0312_RS119300 or QOR44_RS07990 [WP_001200719.1] or SAG0312_RS119305

15. 4-Hydroxymethylsalicylaldehyde: NAD+ Oxidoreductase
   2-Hydroxy-4-hydroxymethyl-benzaldehyde + Water + Nicotinamide adenine dinucleotide <-> 4-Hydroxymethylsalicylate + 2 proton + Nicotinamide adenine dinucleotide - reduced  (cytosol)
   Genes: SAG0312_RS118425 or WP_000542446.1

16. 1-Hydroxy-2-naphthaldehyde: NAD+ Oxidoreductase
   1-Hydroxy-2-naphthaldehyde + Water + Nicotinamide adenine dinucleotide <-> 1-Hydroxy-2-naphthoate + 2 proton + Nicotinamide adenine dinucleotide - reduced  (cytosol)
   Genes: WP_000542446.1 or SAG0312_RS118425

17. 4-hydroxy-5-phenyltetrahydro-1,3-oxazin-2-one:NAD+ oxidoreductase
   4-Hydroxy-5-phenyltetrahydro-1,3-oxazin-2-one + Nicotinamide adenine dinucleotide <-> 5-Phenyl-1,3-oxazinane-2,4-dione + proton + Nicotinamide adenine dinucleotide - reduced  (cytosol)
   Genes: SAG0312_RS119300 or QOR44_RS07990 [WP_001200719.1] or SAG0312_RS119305

18. ATP:5-methyldeoxycytidine-5-phosphate phosphotransferase
   ATP + Deoxy-5-methylcytidylate <-> 5-Methyldeoxycytidine diphosphate + ADP  (cytosol)
   Genes: pyrH [WP_000433491.1]

19. 3-Methylsalicylaldehyde: NAD+ Oxidoreductase
   Water + 2-Hydroxy-3-methylbenzaldehyde + Nicotinamide adenine dinucleotide <-> 3-Methylsalicylate + 2 proton + Nicotinamide adenine dinucleotide - reduced  (cytosol)
   Genes: WP_000542446.1 or SAG0312_RS118425

20. 1-Naphthaldehyde: NAD+ Oxidoreductase
   1-Naphthaldehyde + Water + Nicotinamide adenine dinucleotide <-> alpha-Naphthoic acid + 2 proton + Nicotinamide adenine dinucleotide - reduced  (cytosol)
   Genes: WP_000542446.1 or SAG0312_RS118425

21. 2-Naphthaldehyde: NAD+ Oxidoreductase
   2-Naphthaldehyde + Water + Nicotinamide adenine dinucleotide <-> beta-Naphthoic acid + 2 proton + Nicotinamide adenine dinucleotide - reduced  (cytosol)
   Genes: SAG0312_RS118425 or WP_000542446.1

22. 2-phenyl-1,3-propanediol monocarbamate:NAD+ oxidoreductase
   2-Phenyl-1,3-propanediol monocarbamate + Nicotinamide adenine dinucleotide <-> 3-Carbamoyl-2-phenylpropionaldehyde + proton + Nicotinamide adenine dinucleotide - reduced  (cytosol)
   Genes: QOR44_RS07990 [WP_001200719.1] or SAG0312_RS119305 or SAG0312_RS119300

23. ATP:streptomycin 6-phosphotransferase
   ATP + Streptomycin <-> ADP + Streptomycin 6-phosphate  (cytosol)
   Genes: SAG0312_RS111855 or WP_000909520.1

24. Triacetolactone lactonohydrolase
   Water + Triacetate lactone <-> Triacetate  (cytosol)
   Genes: SAG0312_RS119370

25. trans-3-Chloro-2-propene-1-ol:NAD+ oxidoreductase
   Nicotinamide adenine dinucleotide + trans-3-Chloro-2-propene-1-ol <-> proton + Nicotinamide adenine dinucleotide - reduced + trans-3-Chloroallyl aldehyde  (cytosol)
   Genes: SAG0312_RS119300 or QOR44_RS07990 [WP_001200719.1] or SAG0312_RS119305

26. 6-thioinosine 5-monophosphate:NAD+ oxidoreductase
   6-Thioinosine 5-monophosphate + Water + Nicotinamide adenine dinucleotide <-> 6-Thioxanthine 5-monophosphate + proton + Nicotinamide adenine dinucleotide - reduced  (cytosol)
   Genes: WP_000073444.1

27. ATP:viomycin O-phosphotransferase
   ATP + Viomycin <-> ADP + proton + O-Phosphoviomycin  (cytosol)
   Genes: SAG0312_RS117325 or WP_000177411.1 or WP_000744289.1 or WP_000833755.1